Cardiolipin Biosynthesis CL(a-13:0/i-16:0/i-12:0/i-21:0)[rac] (SMP0513672)

Organism: Mus musculus
Category: Metabolite Pathway / Metabolic

Summary:
Cardiolipin (CL) is an important component of the inner mitochondrial membrane where it constitutes about 20% of the total lipid composition. It is essential for the optimal function of numerous enzymes that are involved in mitochondrial energy metabolism (Wikipedia). Cardiolipin biosynthesis occurs mainly in the mitochondria, but there also exists an alternative synthesis route for CDP-diacylglycerol that takes place in the endoplasmic reticulum. This second route may supplement this pathway. All membrane-localized enzymes are coloured dark green in the image. First, dihydroxyacetone phosphate (or glycerone phosphate) from glycolysis is used by the cytosolic enzyme glycerol-3-phosphate dehydrogenase [NAD(+)] to synthesize sn-glycerol 3-phosphate. Second, the mitochondrial outer membrane enzyme glycerol-3-phosphate acyltransferase esterifies an acyl-group to the sn-1 position of sn-glycerol 3-phosphate to form 1-acyl-sn-glycerol 3-phosphate (lysophosphatidic acid or LPA). Third, the enzyme 1-acyl-sn-glycerol-3-phosphate acyltransferase converts LPA into phosphatidic acid (PA or 1,2-diacyl-sn-glycerol 3-phosphate) by esterifying an acyl-group to the sn-2 position of the glycerol backbone. PA is then transferred to the inner mitochondrial membrane to continue cardiolipin synthesis. Fourth, magnesium-dependent phosphatidate cytidylyltransferase catalyzes the conversion of PA into CDP-diacylglycerol. Fifth, CDP-diacylglycerol--glycerol-3-phosphate 3-phosphatidyltransferase synthesizes phosphatidylglycerophosphate (PGP). Sixth, phosphatidylglycerophosphatase and protein-tyrosine phosphatase dephosphorylates PGP to form phosphatidylglycerol (PG). Last, cardiolipin synthase catalyzes the synthesis of cardiolipin by transferring a phosphatidyl group from a second CDP-diacylglycerol to PG. It requires a divalent metal cation cofactor.

Proteins:
Glycerol-3-phosphate dehydrogenase [NAD(+)], cytoplasmic (Gpd1, P13707); Glycerol-3-phosphate dehydrogenase [NAD(+)], cytoplasmic (Gpd1, Q5DTS5); 1-Acyl-sn-glycerol-3-phosphate acyltransferase epsilon (Agpat5, Q9D1E8); 1-acyl-sn-glycerol-3-phosphate acyltransferase epsilon (Agpat5, Q8CGN6); Phosphatidate cytidylyltransferase 2 (Cds2, Q99L43); Phosphatidate cytidylyltransferase 2 (Cds2, Q6NSU1); CDP-diacylglycerol--glycerol-3-phosphate 3-phosphatidyltransferase, mitochondrial (Pgs1, Q8BHF7); CDP-diacylglycerol--glycerol-3-phosphate 3-phosphatidyltransferase, mitochondrial (Pgs1, Q8R4R7); Phosphatidylglycerophosphatase and protein-tyrosine phosphatase 1 (Ptpmt1, Q66GT5); Phosphatidylglycerophosphatase and protein-tyrosine phosphatase 1 (Ptpmt1, Q9D622); Glycerol-3-phosphate acyltransferase; Cardiolipin synthase

Genes in the diagram:
Gpam, Crls1

Metabolites:
Anteisotridecanoyl-CoA; CDP-DG(a-13:0/i-16:0); CDP-DG(i-12:0/i-21:0); Coenzyme A; Cytidine monophosphate; Cytidine triphosphate; Dihydroxyacetone phosphate; Glycerol 3-phosphate; Hydrogen Ion; Isohexadecanoyl-CoA; LysoPA(a-13:0/0:0); NAD; NADH; PA(a-13:0/i-16:0); PG(16:0/16:0); PGP(a-13:0/i-16:0); Phosphate; Pyrophosphate; Water

Reactions among these elements:
1. Dihydroxyacetone phosphate + NADH => Glycerol 3-phosphate + NAD; catalysed by Glycerol-3-phosphate dehydrogenase [NAD(+)], cytoplasmic (Gpd1)
2. Anteisotridecanoyl-CoA + Glycerol 3-phosphate => Coenzyme A + LysoPA(a-13:0/0:0); catalysed by Glycerol-3-phosphate acyltransferase
3. LysoPA(a-13:0/0:0) + Isohexadecanoyl-CoA => PA(a-13:0/i-16:0) + Coenzyme A; catalysed by 1-Acyl-sn-glycerol-3-phosphate acyltransferase epsilon
4. Cytidine triphosphate + PA(a-13:0/i-16:0) => Pyrophosphate + CDP-DG(a-13:0/i-16:0); catalysed by Phosphatidate cytidylyltransferase 2
5. CDP-DG(a-13:0/i-16:0) + Glycerol 3-phosphate => PGP(a-13:0/i-16:0) + Cytidine monophosphate; catalysed by CDP-diacylglycerol--glycerol-3-phosphate 3-phosphatidyltransferase, mitochondrial

References:
PMID 3027100, PMID 3755721, PMID 3015943, PMID 1721057, PMID 16682971, PMID 16141072